Pathway: Degradation of aromatic compounds - Eubacterium maltosivorans
KEGG pathway emt01220
Organism: Eubacterium maltosivorans (Prokaryotes > Bacteria > Clostridia > Eubacterium)
Derived from the reference map by orthology, which does not show that the pathway is active here.
Class: Pathway map

Reactions
- 2-Carboxy-2,5-dihydro-5-oxofuran-2-acetate => 2-Oxo-2,3-dihydrofuran-5-acetate. 2-Carboxy-2,5-dihydro-5-oxofuran-2-acetate <=> 2-Oxo-2,3-dihydrofuran-5-acetate + CO2 (R03470, EC 4.1.1.44). Catalysed by 4-carboxymuconolactone decarboxylase: CPZ25_012795.
